One subsystem of Maribacter_algarum (AuReMe/HoloInteract), a genome-scale metabolic model of Maribacter algarum (ex Zhang et al. 2020): 8 reactions and 8 genes.

1. D-alanine--D-alanine ligase
   2 D-alanine + ATP => H+ + D-alanyl-D-alanine + phosphate + ADP  (cytosol)
   Genes: FEE95_RS15720

2. UDP-N-acetylmuramoyl-L-alanyl-D-glutamyl-meso-2,6-diaminopimelate ligase
   UDP-N-acetyl-α-D-muramoyl-L-alanyl-γ-D-glutamyl-meso-2,6-diaminopimelate + D-alanyl-D-alanine + ATP => H+ + UDP-N-acetyl-α-D-muramoyl-L-alanyl-γ-D-glutamyl-meso-2,6-diaminopimeloyl-D-alanyl-D-alanine + phosphate + ADP  (cytosol)
   Genes: FEE95_RS16960

3. glutamate racemase
   L-glutamate <=> D-glutamate  (cytosol)
   Genes: FEE95_RS16870

4. UDP-N-acetylmuramoyl-L-alanine--D-glutamate ligase
   UDP-N-acetyl-α-D-muramoyl-L-alanine + D-glutamate + ATP => UDP-N-acetyl-α-D-muramoyl-L-alanyl-D-glutamate + phosphate + ADP + H+  (cytosol)
   Genes: FEE95_RS16395

5. UDP-N-acetylmuramoyl-L-alanyl-D-glutamate--2, 6-diaminopimelate ligase
   UDP-N-acetyl-α-D-muramoyl-L-alanyl-D-glutamate + meso-diaminopimelate + ATP => H+ + UDP-N-acetyl-α-D-muramoyl-L-alanyl-γ-D-glutamyl-meso-2,6-diaminopimelate + phosphate + ADP  (cytosol)
   Genes: FEE95_RS16405

6. UDP-N-acetylglucosamine 1-carboxyvinyltransferase
   UDP-N-acetyl-α-D-glucosamine + phosphoenolpyruvate => UDP-N-acetyl-α-D-glucosamine-enolpyruvate + phosphate  (cytosol)
   Genes: FEE95_RS13795

7. UDP-N-acetylmuramate dehydrogenase
   H+ + NADPH + UDP-N-acetyl-α-D-glucosamine-enolpyruvate => NADP+ + UDP-N-acetyl-α-D-muramate  (cytosol)
   Genes: FEE95_RS15875

8. UDP-N-acetylmuramate--L-alanine ligase
   L-alanine + UDP-N-acetyl-α-D-muramate + ATP => H+ + UDP-N-acetyl-α-D-muramoyl-L-alanine + phosphate + ADP  (cytosol)
   Genes: FEE95_RS16380

Genes: FEE95_RS15720, FEE95_RS16870, FEE95_RS16380, FEE95_RS16395, FEE95_RS16960, FEE95_RS16405, FEE95_RS13795, FEE95_RS15875

Subsystem: UDP-N-acetylmuramoyl-pentapeptide biosynthesis I (meso-diaminopimelate containing)